One subsystem of C_saccharolyticum (behzadk/ParaGEM), a genome-scale metabolic model of an organism or community that the file does not name: 6 reactions and 5 genes.
The model file names no subsystems; reactions are grouped by the subsystem or pathway that their identifiers have in BiGG, VMH, KEGG or MetaCyc, so a group may be only a fragment of its pathway.

1. Carboxyspermidine dehydrogenase, EC 1.5.1.43
   L-Aspartate 4-semialdehyde + H+ + NADPH + Putrescine -> H2O + NADP+ + Carboxyspermidine  (cytosol)
   Genes: ADL03013_1

2. Carboxynorspermidine decarboxylase, EC 4.1.1.96
   H+ + Carboxyspermidine -> CO2 + Spermidine  (cytosol)
   Genes: ADL03014_1

3. Phenylacetate-CoA ligase (hydroxyphenylacetate), EC 6.2.1.-
   ATP + CoA + 4-Hydroxyphenylacetate -> AMP + Diphosphate + 4 Hydroxyphenylacetyl CoA C29H42N7O18P3S  (cytosol)

4. Pyridoxal-5-phosphate synthase
   Glyceraldehyde 3-phosphate + L-Glutamine + Alpha-D-Ribose 5-phosphate -> L-Glutamate + H+ + 3 H2O + Phosphate + Pyridoxal 5'-phosphate  (cytosol)
   Genes: ADL05892_1 and ADL05893_1

5. Ornithine transacetylase, EC 2.3.1.35
   N2-Acetyl-L-ornithine + L-Glutamate <-> N-Acetyl-L-glutamate + Ornithine  (cytosol)
   Genes: ADL05814_1

6. Phosphoserine:homoserine phosphotransferase
   L-Homoserine + O-Phospho-L-serine -> O-Phospho-L-homoserine + L-Serine  (cytosol)

Subsystem: Amino Acid Metabolism